SRR22360824_bin.10 (ParkinsonLab/Chicken_microbiome): adenosine deoxyribonucleotides de novo biosynthesis II
Organism: an organism or community that the file does not name
12 reactions and 1 gene.

- ATP + 2'-Deoxy-5-hydroxymethylcytidine-5'-diphosphate ⇌ ADP + 2'-Deoxy-5-hydroxymethylcytidine-5'-triphosphate in the cytosol. ATP:2'-deoxy-5-hydroxymethylcytidine-5'-diphosphate phosphotransferase (EC 2.7.4.6), encoded by k141_207491_2352_2978.
- ATP + UDP ⇌ ADP + UTP in the cytosol. ATP:UDP phosphotransferase (EC 2.7.4.6), encoded by k141_207491_2352_2978.
- ATP + GDP ⇌ ADP + GTP in the cytosol. ATP:GDP phosphotransferase (EC 2.7.4.6), encoded by k141_207491_2352_2978.
- ATP + NDP ⇌ ADP + NTP in the cytosol. ATP:nucleoside-diphosphate phosphotransferase (EC 2.7.4.6), encoded by k141_207491_2352_2978.
- ATP + CDP ⇌ ADP + CTP in the cytosol. ATP:CDP phosphotransferase (EC 2.7.4.6), encoded by k141_207491_2352_2978.
- ATP + IDP ⇌ ADP + ITP in the cytosol. ATP:IDP phosphotransferase (EC 2.7.4.6), encoded by k141_207491_2352_2978.
- ATP + dADP ⇌ ADP + dATP in the cytosol. ATP:dADP phosphotransferase (EC 2.7.4.6), encoded by k141_207491_2352_2978.
- ATP + dGDP ⇌ ADP + dGTP in the cytosol. ATP:dGDP phosphotransferase (EC 2.7.4.6), encoded by k141_207491_2352_2978.
- ATP + dTDP ⇌ ADP + TTP in the cytosol. ATP:dTDP phosphotransferase (EC 2.7.4.6), encoded by k141_207491_2352_2978.
- ATP + dCDP ⇌ ADP + dCTP in the cytosol. ATP:dCDP phosphotransferase (EC 2.7.4.6), encoded by k141_207491_2352_2978.
- ATP + dUDP ⇌ ADP + dUTP in the cytosol. ATP:dUDP phosphotransferase (EC 2.7.4.6), encoded by k141_207491_2352_2978.
- ATP + dIDP ⇌ ADP + dITP in the cytosol. ATP:dIDP phosphotransferase (EC 2.7.4.6), encoded by k141_207491_2352_2978.